4 hydroxyphenylacetate catabolism in Timonella senegalensis JC301
Subsystem of EMBL GEMs Timonella senegalensis JC301, a genome-scale metabolic model of Timonella senegalensis JC301. It holds 4 reactions and 3 genes.
The model file names no subsystems; reactions are grouped by the subsystem or pathway that their identifiers have in BiGG, VMH, KEGG or MetaCyc, so a group may be only a fragment of its pathway.

reaction | equation | compartment | EC | gene rule | PMID
4HOXPACMOF: 4 hydroxyphenylacetate 3 monooxygenase FADH2 | FADH2 + O2 + 4-Hydroxyphenylacetate → FAD + H2O + 3-4-Dihydroxyphenylacetate | cytosol | 1.14.14.9 | - | -
DHPDO: 3 4 dihydroxyphenylacetate 2 3 dioxygenase | O2 + 3-4-Dihydroxyphenylacetate → H+ + 2-Hydroxy-5-carboxymethylmuconate-Semialdehyde | cytosol | 1.13.11.15 | - | -
CMCMSAD: 4 carboxy 2 hydroxymuconate 6 semialdehyde dehydrogenase | H2O + NAD+ + 2-Hydroxy-5-carboxymethylmuconate-Semialdehyde → 2 H+ + NADH + 5-Carboxymethyl-2-hydroxymuconate | cytosol | 1.2.1.60 | WP_019148215.1 | -
OPTCCL: 5 carboxy 2 oxohept 3 enedioate decarboxylation | H+ + 5-Carboxy-2-oxohept-3-enedioate → CO2 + 2-Hydroxyhepta-2-4-dienedioate | cytosol | - | WP_019146909.1 or WP_019147586.1 | -

Genes: WP_019148215.1, WP_019146909.1, WP_019147586.1